Ubiquinone and other terpenoid-quinone biosynthesis in Shewanella baltica
Subsystem of Shewanella_baltica_S4_bc04_testmultiplegenomes (TheMEMOLab/SalmonMicrobialGenomeAtlas_SMGA), a genome-scale metabolic model of Shewanella baltica. It holds 18 reactions and 34 genes.
The model file names no subsystems; reactions are grouped by the subsystem or pathway that their identifiers have in BiGG, VMH, KEGG or MetaCyc, so a group may be only a fragment of its pathway.

- 2-Oxoglutarate + L-Tyrosine <-> L-Glutamate + 3-(4-Hydroxyphenyl)pyruvate in the cytosol. L tyrosine 2 oxoglutarate aminotransferase (EC 2.6.1.1, 2.6.1.5, 2.6.1.57), encoded by (Shewanella_baltica_S4_bc04__testmultiplegenomes.RAST.CDS.2992 or Shewanella_baltica_S4_bc04__testmultiplegenomes.RAST.CDS.2991) or (Shewanella_baltica_S4_bc04__testmultiplegenomes.RAST.CDS.2991 or Shewanella_baltica_S4_bc04__testmultiplegenomes.RAST.CDS.2992) or (Shewanella_baltica_S4_bc04__testmultiplegenomes.RAST.CDS.4583 or Shewanella_baltica_S4_bc04__testmultiplegenomes.RAST.CDS.2992 or Shewanella_baltica_S4_bc04__testmultiplegenomes.RAST.CDS.4584 or Shewanella_baltica_S4_bc04__testmultiplegenomes.RAST.CDS.2707 or Shewanella_baltica_S4_bc04__testmultiplegenomes.RAST.CDS.2991 or Shewanella_baltica_S4_bc04__testmultiplegenomes.RAST.CDS.2706 or Shewanella_baltica_S4_bc04__testmultiplegenomes.RAST.CDS.4585 or Shewanella_baltica_S4_bc04__testmultiplegenomes.RAST.CDS.2833) or Shewanella_baltica_S4_bc04__testmultiplegenomes.RAST.CDS.2642.
- O2 + 3-(4-Hydroxyphenyl)pyruvate -> CO2 + Homogentisate in the cytosol. 4 Hydroxyphenylpyruvate oxygen oxidoreductase hydroxylating decarboxylating (EC 1.13.11.27), encoded by Shewanella_baltica_S4_bc04__testmultiplegenomes.RAST.CDS.2315 or Shewanella_baltica_S4_bc04__testmultiplegenomes.RAST.CDS.2314.
- Chorismate -> Pyruvate + 4-Hydroxybenzoate in the cytosol. chorismate pyruvate lyase 4 hydroxybenzoate forming (EC 4.1.3.40), encoded by Shewanella_baltica_S4_bc04__testmultiplegenomes.RAST.CDS.238.
- 4-Hydroxybenzoate + All-trans-Octaprenyl diphosphate -> H+ + Diphosphate + 3-Octaprenyl-4-hydroxybenzoate in the cytosol. all trans octaprenyl diphosphate 4 hydroxybenzoate 3 octaprenyltransferase (EC 2.5.1.-, 2.5.1.39), encoded by Shewanella_baltica_S4_bc04__testmultiplegenomes.RAST.CDS.682.
- H+ + 3-Octaprenyl-4-hydroxybenzoate -> CO2 + 2-Octaprenylphenol in the cytosol. 3 octaprenyl 4 hydroxybenzoate carboxy lyase (EC 4.1.1.-), encoded by Shewanella_baltica_S4_bc04__testmultiplegenomes.RAST.CDS.723 or Shewanella_baltica_S4_bc04__testmultiplegenomes.RAST.CDS.724.
- H+ + O2 + NADPH + 2-Octaprenylphenol -> H2O + NADP+ + 2-Octaprenyl-6-hydroxyphenol in the cytosol. R04987 (EC 1.14.13.-), encoded by Shewanella_baltica_S4_bc04__testmultiplegenomes.RAST.CDS.966 or Shewanella_baltica_S4_bc04__testmultiplegenomes.RAST.CDS.965 or Shewanella_baltica_S4_bc04__testmultiplegenomes.RAST.CDS.967.
- S-Adenosyl-L-methionine + 2-Octaprenyl-6-hydroxyphenol <-> H+ + S-Adenosyl-L-homocysteine + 2-Octaprenyl-6-methoxyphenol in the cytosol. S adenosyl L methionine 3 all trans octaprenylbenzene 1 2 diol 2 O methyltransferase (EC 2.1.1.222), encoded by (Shewanella_baltica_S4_bc04__testmultiplegenomes.RAST.CDS.2822 or Shewanella_baltica_S4_bc04__testmultiplegenomes.RAST.CDS.2823) or (Shewanella_baltica_S4_bc04__testmultiplegenomes.RAST.CDS.2822 or Shewanella_baltica_S4_bc04__testmultiplegenomes.RAST.CDS.2823).
- O2 + NADPH + 2-Octaprenyl-6-methoxyphenol -> H2O + H+ + NADP+ + 2-Octaprenyl-6-methoxy-1,4-benzoquinone in the cytosol. R04989 (EC 1.14.13.-), encoded by Shewanella_baltica_S4_bc04__testmultiplegenomes.RAST.CDS.964 or Shewanella_baltica_S4_bc04__testmultiplegenomes.RAST.CDS.963.
- S-Adenosyl-L-methionine + 2-Octaprenyl-6-methoxy-1,4-benzoquinone -> H+ + S-Adenosyl-L-homocysteine + 2-Octaprenyl-3-methyl-6-methoxy-1,4-benzoquinone in the cytosol. R_rxn03397 (EC 2.1.1.201), encoded by Shewanella_baltica_S4_bc04__testmultiplegenomes.RAST.CDS.5297.
- H+ + O2 + NADPH + 2-Octaprenyl-3-methyl-6-methoxy-1,4-benzoquinone -> H2O + NADP+ + ocmhmxbq in the cytosol. 2 Octaprenyl 3 methyl 6 methoxy 1 4 benzoquinone NADPH2 oxygen oxidoreductase (EC 1.14.13.-), encoded by Shewanella_baltica_S4_bc04__testmultiplegenomes.RAST.CDS.1426 or Shewanella_baltica_S4_bc04__testmultiplegenomes.RAST.CDS.1427.
- S-Adenosyl-L-methionine + ocmhmxbq <-> H+ + S-Adenosyl-L-homocysteine + Ubiquinone-8 in the cytosol. R05614 (EC 2.1.1.64), encoded by (Shewanella_baltica_S4_bc04__testmultiplegenomes.RAST.CDS.2822 or Shewanella_baltica_S4_bc04__testmultiplegenomes.RAST.CDS.2823) or (Shewanella_baltica_S4_bc04__testmultiplegenomes.RAST.CDS.2822 or Shewanella_baltica_S4_bc04__testmultiplegenomes.RAST.CDS.2823).
- 4-Hydroxybenzoate + atnodp -> H+ + Diphosphate + nprnlhb in the cytosol. solanesyl diphosphate 4 hydroxybenzoate nonaprenyltransferase (EC 2.5.1.39), encoded by Shewanella_baltica_S4_bc04__testmultiplegenomes.RAST.CDS.682.
- Chorismate <-> Isochorismate in the cytosol. chorismate hydroxymutase (EC 5.4.4.2, 5.4.99.6), encoded by Shewanella_baltica_S4_bc04__testmultiplegenomes.RAST.CDS.5861.
- H+ + 2-Oxoglutarate + Isochorismate -> CO2 + 2s5epchc in the cytosol. 2 succinyl 5 enolpyruvyl 6 hydroxy 3 cyclohexene 1 carboxylate synthase (EC 2.2.1.9), encoded by Shewanella_baltica_S4_bc04__testmultiplegenomes.RAST.CDS.5660.
- 2s5epchc -> Pyruvate + 2-Succinyl-6-hydroxy-2,4-cyclohexadiene-1-carboxylate in the cytosol. 2 succinyl 6 hydroxy 2 4 cyclohexadiene 1 carboxylate synthase (EC 4.2.99.20), encoded by Shewanella_baltica_S4_bc04__testmultiplegenomes.RAST.CDS.5661.
- 2-Succinyl-6-hydroxy-2,4-cyclohexadiene-1-carboxylate -> H2O + O-Succinylbenzoate in the cytosol. 1R 6R 6 hydroxy 2 succinylcyclohexa 2 4 diene 1 carboxylate hydrolyase 2 succinylbenzoate forming (EC 4.2.1.113), encoded by Shewanella_baltica_S4_bc04__testmultiplegenomes.RAST.CDS.5663 or Shewanella_baltica_S4_bc04__testmultiplegenomes.RAST.CDS.5662.
- ATP + CoA + O-Succinylbenzoate -> H+ + Diphosphate + AMP + O-Succinylbenzoyl-CoA in the cytosol. O Succinylbenzoate CoA ligase AMP forming (EC 6.2.1.26), encoded by Shewanella_baltica_S4_bc04__testmultiplegenomes.RAST.CDS.5665 or Shewanella_baltica_S4_bc04__testmultiplegenomes.RAST.CDS.5664.
- H+ + O-Succinylbenzoyl-CoA -> H2O + dhnacoa in the cytosol. 4 2 carboxyphenyl 4 oxobutanoyl CoA dehydratase cyclizing (EC 4.1.3.36), encoded by Shewanella_baltica_S4_bc04__testmultiplegenomes.RAST.CDS.5925 or Shewanella_baltica_S4_bc04__testmultiplegenomes.RAST.CDS.5926.